One subsystem of EMBL GEMs Rhizobium selenitireducens ATCC BAA 1503, a genome-scale metabolic model of Rhizobium selenitireducens ATCC BAA 1503: 8 reactions and 2 genes.
The model file names no subsystems; reactions are grouped by the subsystem or pathway that their identifiers have in BiGG, VMH, KEGG or MetaCyc, so a group may be only a fragment of its pathway.

1. FMN dependent monooxygenase  ethanesulfonate
   O2 + Ethanesulfonate + Flavin mononucleotide reduced -> Acetaldehyde + FMN + H+ + H2O + Sulfite  (cytosol)
   Genes: WP_028738410.1

2. Sulfite reductase  NADPH2, EC 1.8.1.2
   4 H+ + 3 NADPH + Sulfite -> 3 H2O + Hydrogen sulfide + 3 NADP+  (cytosol)
   Genes: WP_051439083.1

3. FmnRD dependent monooxygenase  methanesulfonate
   Methanesulfonate + O2 + Flavin mononucleotide reduced -> Formaldehyde + FMN + H+ + H2O + Sulfite  (cytosol)
   Genes: WP_028738410.1

4. FMN dependent monooxygenase  butanesulfonate
   O2 + Butanesulfonate + Flavin mononucleotide reduced -> Butanal + FMN + H+ + H2O + Sulfite  (cytosol)
   Genes: WP_028738410.1

5. FMN dependent monooxygenase  hexanesulfonate
   O2 + Flavin mononucleotide reduced + Hexanesulfonate -> FMN + H+ + H2O + Sulfite + Hexanal  (cytosol)
   Genes: WP_028738410.1

6. FMN dependent monooxygenase  taurine
   O2 + Taurine + Flavin mononucleotide reduced -> FMN + H+ + H2O + Sulfite + Aminoacetaldehyde  (cytosol)
   Genes: WP_028738410.1

7. FMN dependent monooxygenase  sulfoacetate
   O2 + Flavin mononucleotide reduced + Sulfoacetate -> FMN + Glyoxylate + H+ + H2O + Sulfite  (cytosol)
   Genes: WP_028738410.1

8. FMN dependent monooxygenase  isethionate
   O2 + Flavin mononucleotide reduced + Isethionate -> FMN + Glycolaldehyde + H+ + H2O + Sulfite  (cytosol)
   Genes: WP_028738410.1

Genes: WP_028738410.1, WP_051439083.1

Subsystem: Phosphate and sulfur